Glycerolipid metabolism - Nitratidesulfovibrio vulgaris Hildenborough
KEGG pathway dvu00561
Organism: Nitratidesulfovibrio vulgaris Hildenborough (Prokaryotes > Bacteria > Thermodesulfobacteriota > Nitratidesulfovibrio)
The steps and any description are KEGG's general ones. This genome's genes are matched to them by orthology.
Class: Metabolism > Lipid metabolism

Reactions
  1-Acyl-sn-glycerol 3-phosphate => Phosphatidate. Phosphatidate + CoA <=> 1-Acyl-sn-glycerol 3-phosphate + Acyl-CoA (R02241, EC 2.3.1.51). Catalysed by 1-acyl-sn-glycerol-3-phosphate acyltransferase: DVU_1688.
  Glycerol => sn-Glycerol 3-phosphate. ATP + Glycerol <=> ADP + sn-Glycerol 3-phosphate (R00847, EC 2.7.1.30). Catalysed by glycerol kinase: glpK (DVU_3134).
  Acyl phosphate + sn-Glycerol 3-phosphate => 1-Acyl-sn-glycerol 3-phosphate. Acyl phosphate + sn-Glycerol 3-phosphate <=> 1-Acyl-sn-glycerol 3-phosphate + Orthophosphate (R12241, EC 2.3.1.275). Catalysed by acyl phosphate:glycerol-3-phosphate acyltransferase: DVU_3208.
  1,2-Diacyl-sn-glycerol => Phosphatidate. ATP + 1,2-Diacyl-sn-glycerol <=> ADP + Phosphatidate (R02240, EC 2.7.1.107). Catalysed by diacylglycerol kinase (ATP): dgkA (DVU_3377).
  Glycerone => Glycerone phosphate. Phosphoenolpyruvate + Glycerone <=> Pyruvate + Glycerone phosphate (R01012, EC 2.7.1.121). Catalysed by phosphoenolpyruvate---glycerone phosphotransferase subunit DhaK: DVU_0979; phosphoenolpyruvate---glycerone phosphotransferase subunit DhaL: DVU_0980.
  D-Glycerate => 2-Phospho-D-glycerate. D-Glycerate + ATP <=> 2-Phospho-D-glycerate + ADP (R08572, EC 2.7.1.165). Catalysed by glycerate 2-kinase: DVU_0765.
  Acyl-[acyl-carrier protein] => Acyl phosphate. Acyl-[acyl-carrier protein] + Orthophosphate <=> Acyl phosphate + Acyl-carrier protein (R12240, EC 2.3.1.274). Catalysed by phosphate acyltransferase: plsX (DVU_1208).
